Carbon metabolism - Kineococcus sp. DHX-1
KEGG pathway kih01200
Organism: Kineococcus sp. DHX-1
Genes are placed on KEGG's reference pathway by orthology. The organism may not use every step.
Only part of this genome's gene assignments is listed here.
Class: Pathway map

Glycine cleavage system (module M00621, partly present):
Step 1: Glycine + Lipoylprotein => [Protein]-S8-aminomethyldihydrolipoyllysine + CO2. Reaction R03425.
Step 2: [Protein]-S8-aminomethyldihydrolipoyllysine + Tetrahydrofolate <=> Dihydrolipoylprotein + 5,10-Methylenetetrahydrofolate + Ammonia (R04125, EC 2.1.2.10). Catalysed by glycine cleavage system T protein (aminomethyltransferase): gcvT (ACFEMC_02845).
Step 3: Dihydrolipoylprotein => Lipoylprotein. Dihydrolipoylprotein + NAD+ <=> Lipoylprotein + NADH + H+ (R03815, EC 1.8.1.4). Catalysed by dihydrolipoyl dehydrogenase: lpdA (ACFEMC_07445).
Step 4: From the substrate of step 2: Glycine + Tetrahydrofolate => Ammonia + 5,10-Methylenetetrahydrofolate. Glycine + Tetrahydrofolate + NAD+ <=> 5,10-Methylenetetrahydrofolate + Ammonia + CO2 + NADH + H+ (R01221, EC 1.4.1.27). Catalysed by dihydrolipoyl dehydrogenase: lpdA; glycine cleavage system T protein (aminomethyltransferase): gcvT.

Pentose phosphate pathway, oxidative phase, glucose-6P => ribulose-5P (module M00006, partly present):
Step 1: beta-D-Glucose 6-phosphate => D-Glucono-1,5-lactone 6-phosphate. Reaction R02736 or R10907.
Step 2: D-Glucono-1,5-lactone 6-phosphate => 6-Phospho-D-gluconate. Reaction R02035.
Step 3: 6-Phospho-D-gluconate => D-Ribulose 5-phosphate. 6-Phospho-D-gluconate + NADP+ <=> D-Ribulose 5-phosphate + CO2 + NADPH + H+ (R01528, EC 1.1.1.44). Catalysed by 6-phosphogluconate dehydrogenase: gndA (ACFEMC_11885), gnd (ACFEMC_22420). Alternatively: 6-Phospho-D-gluconate + NAD+ <=> D-Ribulose 5-phosphate + CO2 + NADH + H+ (R10221, EC 1.1.1.343). Catalysed by 6-phosphogluconate dehydrogenase: gndA, gnd.

Further reactions:
- Succinate <=> Succinyl-CoA. ATP + Succinate + CoA <=> ADP + Orthophosphate + Succinyl-CoA (R00405, EC 6.2.1.5). Catalysed by succinyl-CoA synthetase alpha subunit: sucD (ACFEMC_17390); succinyl-CoA synthetase beta subunit: sucC (ACFEMC_17395).
- 3-Phospho-D-glyceroyl phosphate <=> D-Glyceraldehyde 3-phosphate. D-Glyceraldehyde 3-phosphate + Orthophosphate + NAD+ <=> 3-Phospho-D-glyceroyl phosphate + NADH + H+ (R01061, EC 1.2.1.12). Catalysed by glyceraldehyde 3-phosphate dehydrogenase (phosphorylating): gap (ACFEMC_16360).
- alpha-D-Glucose => alpha-D-Glucose 6-phosphate. Polyphosphate + alpha-D-Glucose <=> Polyphosphate + alpha-D-Glucose 6-phosphate (R02189, EC 2.7.1.63). Catalysed by polyphosphate glucokinase: ppgK (ACFEMC_07210).
- Phosphoenolpyruvate => Pyruvate. ATP + Pyruvate <=> ADP + Phosphoenolpyruvate (R00200, EC 2.7.1.40). Catalysed by pyruvate kinase: pyk (ACFEMC_09355).
- Acetate => Acetyl-CoA. ATP + Acetate + CoA <=> AMP + Diphosphate + Acetyl-CoA (R00235, EC 6.2.1.1). Catalysed by acetyl-CoA synthetase: acs (ACFEMC_06185), acs (ACFEMC_19350).
- Pyruvate => Acetyl-CoA. Pyruvate + CoA + NAD+ <=> Acetyl-CoA + CO2 + NADH + H+ (R00209, EC 1.2.1.104). Catalysed by dihydrolipoyl dehydrogenase: lpdA.
- 2-Oxoglutarate => Succinyl-CoA. 2-Oxoglutarate + CoA + NAD+ <=> Succinyl-CoA + CO2 + NADH + H+ (R08549, EC 1.2.1.105). Catalysed by dihydrolipoyl dehydrogenase: lpdA.

Other genes on the map:
- prpB (ACFEMC_21380): methylisocitrate lyase [K03417; EC 4.1.3.30]
